L-threonine degradation IV in an organism or community that the file does not name
Subsystem of GCA_013304445.1 (dienerlab/2026_strain_course), a genome-scale metabolic model of an organism or community that the file does not name. It holds 4 reactions and 1 gene.

- L-Threonine → Acetaldehyde + Glycine in the cytosol. L-threonine acetaldehyde-lyase (glycine-forming) (EC 4.1.2.48, 4.1.2.5), no gene assigned.
- L-Allothreonine ⇌ Acetaldehyde + Glycine in the cytosol. L-Allothreonine acetaldehyde-lyase (EC 4.1.2.48, 4.1.2.5), no gene assigned.
- NAD + CoA + Acetaldehyde ⇌ H+ + Acetyl-CoA + NADH in the cytosol. acetaldehyde:NAD+ oxidoreductase (CoA-acetylating) (EC 1.2.1.10), encoded by JAAITA010000025_1_12.
- NAD + CoA + Butanal ⇌ H+ + NADH + Butyryl-CoA in the cytosol. butanal:NAD+ oxidoreductase (CoA-acylating) (EC 1.2.1.57), encoded by JAAITA010000025_1_12.